Flavobacterium johnsonia johnsoniae UW101 SEED model (ModelSEED/ProjectNotebooks): Glycerol and Glycerol-3-phosphate Uptake and Utilization
Organism: an organism or community that the file does not name
5 reactions and 4 genes.

reaction | equation | compartment | EC | gene rule | PMID
sn-Glycero-3-phosphoethanolamine glycerophosphohydrolase | H2O + Glycerophosphoethanolamine <=> Glycerol-3-phosphate + Aminoethanol | cytosol | 3.1.4.2 | (peg.1391) or (peg.3496) | -
sn-Glycerol-3-phosphate:(acceptor) 2-oxidoreductase | FAD + Glycerol-3-phosphate <=> Glycerone-phosphate + FADH2 | cytosol | 1.1.99.5 | peg.4846 | -
sn-Glycerol-3-phosphate:NADP+ 2-oxidoreductase | NADP + Glycerol-3-phosphate <=> NADPH + H+ + Glycerone-phosphate | cytosol | 1.1.1.94 | peg.758 | -
sn-Glycerol-3-phosphate:NAD+ 2-oxidoreductase | NAD + Glycerol-3-phosphate <=> NADH + H+ + Glycerone-phosphate | cytosol | 1.1.1.8 | peg.758 | -
sn-Glycero-3-phosphocholine glycerophosphohydrolase | H2O + Glycerophosphocholine <=> Glycerol-3-phosphate + Choline | cytosol | 3.1.4.2 | (peg.1391) or (peg.3496) | -